Transport [c, e] in Saccharomyces cerevisiae S288C (part 2 of 2)
Subsystem of The Consensus Genome-Scale Metabolic Model of Yeast (hongzhonglu/digital_cell_course), a genome-scale metabolic model of Saccharomyces cerevisiae S288C. It holds 196 reactions and 89 genes.

111. Uridine 2'-phosphate transport in via proton symport (r_4358)
   H+ [extracellular] + uridine 2'-phosphate [extracellular] <-> H+ [cytoplasm] + uridine 2'-phosphate [cytoplasm]
   MetaNetX MNXR136675
   Note: added after the Biolog update (PR #149); seed:rxn11403;uridine 2'-phosphate_P Source

112. 3'-UMP transport in via proton symport (r_4360)
   H+ [extracellular] + 3'-UMP [extracellular] <-> H+ [cytoplasm] + 3'-UMP [cytoplasm]
   MetaNetX MNXR94982
   Note: added after the Biolog update (PR #149); seed:rxn05480;3'-UMP_P Source

113. N-phosphocreatine transport (r_4364)
   H+ [extracellular] + N-phosphocreatine [extracellular] <-> H+ [cytoplasm] + N-phosphocreatine [cytoplasm]
   Note: added after the Biolog update (PR #149); N-phosphocreatine_P Source

114. creatinine transport (r_4365)
   H+ [extracellular] + creatinine [extracellular] <-> H+ [cytoplasm] + creatinine [cytoplasm]
   Note: added after the Biolog update (PR #149); N-phosphocreatine_P Source

115. L-arginine phosphate transport in/out via proton symport (r_4367)
   H+ [extracellular] + N(omega)-phospho-L-arginine [extracellular] <-> H+ [cytoplasm] + N(omega)-phospho-L-arginine [cytoplasm]
   MetaNetX MNXR95947
   Note: added after the Biolog update (PR #149); seed:rxn05502;N(omega)-phospho-L-arginine_P Source

116. Tripolyphosphate transport in via proton symport (r_4369)
   H+ [extracellular] + triphosphate [extracellular] <-> H+ [cytoplasm] + triphosphate [cytoplasm]
   MetaNetX MNXR135003
   Note: added after the Biolog update (PR #149); seed:rxn05717;triphosphate_P Source

117. Cytidine- 2'- Monophosphate transport in via proton symport (r_4371)
   H+ [extracellular] + cytidine 2'-phosphate [extracellular] <-> H+ [cytoplasm] + cytidine 2'-phosphate [cytoplasm]
   MetaNetX MNXR135010
   Note: added after the Biolog update (PR #149); seed:rxn05724;cytidine 2'-phosphate_P Source

118. 2',3'-Cyclic UMP transport in via proton symport (r_4373)
   H+ [extracellular] + 2',3'-cyclic UMP [extracellular] <-> H+ [cytoplasm] + 2',3'-cyclic UMP [cytoplasm]
   MetaNetX MNXR136674
   Note: added after the Biolog update (PR #149); seed:rxn11402;2',3'-cyclic UMP_P Source

119. 3-Sulfino-L-alanine transport via proton antiport (r_4375)
   H+ [extracellular] + 3-sulfino-L-alanine [extracellular] <-> H+ [cytoplasm] + 3-sulfino-L-alanine [cytoplasm]
   MetaNetX MNXR137086
   Note: added after the Biolog update (PR #149); seed:rxn12567;3-sulfino-L-alanine_S Source

120. 3AMP transport via diffusion (extracellular to periplasm) (r_4377)
   3'-AMP [extracellular] <-> 3'-AMP [cytoplasm]
   MetaNetX MNXR94857
   Note: added after the Biolog update (PR #149); seed:rxn07973;3'-AMP_P Source

121. Palatinose transport in via proton symport (r_4379)
   H+ [extracellular] + 6-O-alpha-D-glucopyranosyl-D-fructofuranose [extracellular] <-> H+ [cytoplasm] + 6-O-alpha-D-glucopyranosyl-D-fructofuranose [cytoplasm]
   MetaNetX MNXR102339
   Note: added after the Biolog update (PR #149); seed:rxn05629;6-O-alpha-D-glucopyranosyl-D-fructofuranose_C Source

122. Acetylcysteine transport via proton symport (r_4381)
   H+ [extracellular] + N-acetyl-L-cysteine [extracellular] <-> H+ [cytoplasm] + N-acetyl-L-cysteine [cytoplasm]
   MetaNetX MNXR137052
   Note: added after the Biolog update (PR #149); seed:rxn12528;N-acetyl-L-cysteine_S Source

123. etrathionate transport via diffusion (r_4383)
   tetrathionate [extracellular] <-> tetrathionate [cytoplasm]
   MetaNetX MNXR104796
   Note: added after the Biolog update (PR #149); bigg:TETtex;tetrathionate_S Source

124. 5-Dehydro-D-gluconate transport via proton symport (r_4385)
   H+ [extracellular] + 5-dehydro-D-gluconate [extracellular] <-> H+ [cytoplasm] + 5-dehydro-D-gluconate [cytoplasm]
   MetaNetX MNXR95066
   Note: added after the Biolog update (PR #149); rhea:28819;5-dehydro-D-gluconate_C Source

125. 2',3'-Cyclic CMP transport in via proton symport (r_4389)
   H+ [extracellular] + 2',3'-cyclic CMP [extracellular] <-> H+ [cytoplasm] + 2',3'-cyclic CMP [cytoplasm]
   MetaNetX MNXR136673
   Note: added after the Biolog update (PR #149); seed:rxn11401;2',3'-cyclic CMP_P Source

126. Methanol diffusion (r_4391)
   methanol [cytoplasm] -> methanol [extracellular]
   MetaNetX MNXR101464
   Note: added after the Biolog update (PR #149); rhea:34871;methyl alpha-D-glucopyranoside_C Source

127. alpha-Methyl-D-glucoside transport via proton symport (r_4392)
   H+ [extracellular] + methyl alpha-D-glucopyranoside [extracellular] <-> H+ [cytoplasm] + methyl alpha-D-glucopyranoside [cytoplasm]
   MetaNetX MNXR144815
   Note: added after the Biolog update (PR #149); seed:rxn12524;methyl alpha-D-glucopyranoside_C Source | MetaNetX ID curated (PR #220)

128. D-tagatose uptake via diffusion (r_4395)
   D-tagatose [extracellular] <-> D-tagatose [cytoplasm]
   Genes: HXT15 [YDL245C] or HXT7 [YDR342C] or HXT6 [YDR343C] or HXT3 [YDR345C] or HXT13 [YEL069C] or HXT10 [YFL011W] or HXT4 [YHR092C] or HXT1 [YHR094C] or HXT5 [YHR096C] or HXT8 [YJL214W] or HXT9 [YJL219W] or HXT16 [YJR158W] or HXT2 [YMR011W] or HXT17 [YNR072W] or HXT11 [YOL156W]
   MetaNetX MNXR104707
   Note: added after the Biolog update (PR #149); D-tagatose_C Source

129. glycerol 1-phosphate transport (r_4405)
   glycerol 1-phosphate [extracellular] <-> glycerol 1-phosphate [cytoplasm]
   Note: added after the Biolog update (PR #149); glycerol 1-phosphate_P Source

130. D-O-Phosphoserine transport in/out via proton symport (r_4406)
   H+ [extracellular] + O-phosphonatooxy-D-serine(2-) [extracellular] <-> H+ [cytoplasm] + O-phosphonatooxy-D-serine(2-) [cytoplasm]
   MetaNetX MNXR103244
   Note: added after the Biolog update (PR #149); seed:rxn05639;O-phosphonatooxy-D-serine(2-)_P Source

131. L-Cysteate transport via proton symport (r_4419)
   H+ [extracellular] + L-cysteate [extracellular] <-> H+ [cytoplasm] + L-cysteate [cytoplasm]
   MetaNetX MNXR124424
   Note: added after the Biolog update (PR #149); seed:rxn12602;L-cysteate_S Source

132. 2-Hydroxyethanesulfonate transport via proton symport (r_4421)
   H+ [extracellular] + 2-hydroxyethane-1-sulfonate [extracellular] <-> H+ [cytoplasm] + 2-hydroxyethane-1-sulfonate [cytoplasm]
   MetaNetX MNXR137058
   Note: added after the Biolog update (PR #149); seed:rxn12535;2-hydroxyethane-1-sulfonate_S Source

133. 3-Oxalomalate transport via proton symport (r_4422)
   H+ [extracellular] + 3-oxalomalate(3-) [extracellular] <-> H+ [cytoplasm] + 3-oxalomalate(3-) [cytoplasm]
   MetaNetX MNXR137067
   Note: added after the Biolog update (PR #149); seed:rxn12545;3-oxalomalate(3-)_C Source

134. N-Acetylmethionine transport via proton symport (r_4427)
   H+ [extracellular] + N(alpha)-acetyl-L-methionine [extracellular] <-> H+ [cytoplasm] + N(alpha)-acetyl-L-methionine [cytoplasm]
   MetaNetX MNXR137089
   Note: added after the Biolog update (PR #149); seed:rxn12570;N(alpha)-acetyl-L-methionine_S Source

135. Phosphotyrosine transport via proton symport (r_4428)
   H+ [extracellular] + O(4)-phospho-L-tyrosine [extracellular] <-> H+ [cytoplasm] + O(4)-phospho-L-tyrosine [cytoplasm]
   MetaNetX MNXR137095
   Note: added after the Biolog update (PR #149); seed:rxn12580;O(4)-phospho-L-tyrosine_P Source

136. thymidine 3-monophosphate transport (r_4433)
   thymidine 3'-monophosphate [extracellular] <-> thymidine 3'-monophosphate [cytoplasm]
   Note: added after the Biolog update (PR #149); thymidine 3'-monophosphate_P Source

137. thymidine 5-monophosphate transport (r_4434)
   thymidine 5'-monophosphate [extracellular] <-> thymidine 5'-monophosphate [cytoplasm]
   Note: added after the Biolog update (PR #149); thymidine 5'-monophosphate_P Source

138. 23cGMP transport via diffusion (extracellular to periplasm) (r_4443)
   2',3'-cyclic GMP [extracellular] <-> 2',3'-cyclic GMP [cytoplasm]
   MetaNetX MNXR94721
   Note: added after the Biolog update (PR #149); seed:rxn07927;2',3'-cyclic GMP_P Source

139. D-Glycerate 2-phosphate transport in/out via proton symport (r_4444)
   H+ [extracellular] + 2-phospho-D-glyceric acid [extracellular] <-> 2-phospho-D-glyceric acid [cytoplasm] + H+ [cytoplasm]
   MetaNetX MNXR94824
   Note: added after the Biolog update (PR #149); seed:rxn05474;2-phospho-D-glyceric acid_P Source

140. 3-Phospho-D-glycerate transport in/out via proton symport (r_4445)
   H+ [extracellular] + 3-phosphonato-D-glycerate(3-) [extracellular] <-> 3-phosphonato-D-glycerate(3-) [cytoplasm] + H+ [cytoplasm]
   MetaNetX MNXR94973
   Note: added after the Biolog update (PR #149); seed:rxn05479;3-phosphonato-D-glycerate(3-)_P Source

141. D-glucose 1-phosphate transport via diffusion (r_4446)
   D-glucose 1-phosphate [extracellular] <-> D-glucose 1-phosphate [cytoplasm]
   MetaNetX MNXR99849
   Note: added after the Biolog update (PR #149); seed:rxn08545;D-glucose 1-phosphate_P Source

142. carbamoyl phosphate nuclear transport via diffusion (r_4447)
   carbamoyl phosphate [extracellular] <-> carbamoyl phosphate [cytoplasm]
   MetaNetX MNXR96488
   Note: added after the Biolog update (PR #149); seed:rxn09823;carbamoyl phosphate_P Source

143. O-Phospho-L-serine transport in via proton symport (r_4450)
   H+ [extracellular] + 3-phospho-serine [extracellular] <-> 3-phospho-serine [cytoplasm] + H+ [cytoplasm]
   MetaNetX MNXR103245
   Note: added after the Biolog update (PR #149); seed:rxn05640;3-phospho-serine_P Source

144. GMP transport via proton symport (r_4451)
   H+ [extracellular] + GMP [extracellular] <-> GMP [cytoplasm] + H+ [cytoplasm]
   MetaNetX MNXR100385
   Note: added after the Biolog update (PR #149); seed:rxn05471;GMP_P Source

145. myo-inositol phosphate transport via diffusion (extracellular to periplasm) (r_4452)
   myo-inositol hexakisphosphate [extracellular] <-> myo-inositol hexakisphosphate [cytoplasm]
   MetaNetX MNXR101585
   Note: added after the Biolog update (PR #149); seed:rxn08925;myo-inositol hexakisphosphate_P Source

146. D-glucose 6-phosphate transport (r_4453)
   D-glucose 6-phosphate [extracellular] <-> D-glucose 6-phosphate [cytoplasm]
   MetaNetX MNXR99915
   Note: added after the Biolog update (PR #149); bigg:G6Ptex;D-glucose 6-phosphate_P Source | MetaNetX ID curated (PR #220)

147. UMP transport (r_4454)
   UMP [extracellular] <-> UMP [cytoplasm]
   MetaNetX MNXR105127
   Note: added after the Biolog update (PR #149); rhea:27926;UMP_P Source

148. Phosphoenolpyruvate transport in via proton symport (r_4455)
   H+ [extracellular] + phosphoenolpyruvate [extracellular] <-> H+ [cytoplasm] + phosphoenolpyruvate [cytoplasm]
   MetaNetX MNXR102493
   Note: added after the Biolog update (PR #149); seed:rxn05630;phosphoenolpyruvate_P Source

149. Mannose 6-phosphate transport via diffusion (extracellular to periplasm) (r_4456)
   D-mannose 6-phosphate [extracellular] <-> D-mannose 6-phosphate [cytoplasm]
   MetaNetX MNXR101385
   Note: added after the Biolog update (PR #149); seed:rxn08880;D-mannose 6-phosphate_P Source

150. O-Phosphoryl-Ethanolamine transport in via proton symport (r_4457)
   H+ [extracellular] + O-phosphoethanolamine [extracellular] <-> H+ [cytoplasm] + O-phosphoethanolamine [cytoplasm]
   Genes: DNF2 [YDR093W]
   MetaNetX MNXR135002
   Note: added after the Biolog update (PR #149); seed:rxn05716;O-phosphoethanolamine_P Source

151. 6-Phospho-D-gluconate transport in/out via proton symport (r_4458)
   H+ [extracellular] + 6-phospho-D-gluconate [extracellular] <-> 6-phospho-D-gluconate [cytoplasm] + H+ [cytoplasm]
   MetaNetX MNXR95102
   Note: added after the Biolog update (PR #149); seed:rxn05482;6-phospho-D-gluconate_P Source

152. MAN1P transport in/out via proton symport (r_4459)
   H+ [extracellular] + D-mannose 1-phosphate [extracellular] <-> D-mannose 1-phosphate [cytoplasm] + H+ [cytoplasm]
   MetaNetX MNXR101377
   Note: added after the Biolog update (PR #149); seed:rxn05609;D-mannose 1-phosphate_P Source

153. Pyrophosphate transport in via proton symport (r_4460)
   2 H+ [extracellular] + diphosphate [extracellular] <-> diphosphate [cytoplasm] + 2 H+ [cytoplasm]
   MetaNetX MNXR136667
   Note: added after the Biolog update (PR #149); seed:rxn11395;diphosphate_P Source

154. Choline phosphate intracellular transport (r_4461)
   choline phosphate [extracellular] <-> choline phosphate [cytoplasm]
   MetaNetX MNXR96703
   Note: added after the Biolog update (PR #149); choline phosphate_P Source

155. thiosulfate transport (r_4462)
   thiosulfate [extracellular] <-> thiosulfate [cytoplasm]
   MetaNetX MNXR104966
   Note: added after the Biolog update (PR #149); rhea:32807;thiosulfate_S Source

156. AMP transport in/out via proton symport (r_4463)
   H+ [extracellular] + AMP [extracellular] <-> AMP [cytoplasm] + H+ [cytoplasm]
   MetaNetX MNXR95831
   Note: added after the Biolog update (PR #149); seed:rxn05497;AMP_P Source

157. 23cAMP transport via diffusion (extracellular to periplasm) (r_4464)
   2',3'-cyclic AMP [extracellular] <-> 2',3'-cyclic AMP [cytoplasm]
   MetaNetX MNXR94718
   Note: added after the Biolog update (PR #149); seed:rxn07925;2',3'-cyclic AMP_P Source

158. Adenosine- 2'-Monophosphate transport in via proton symport (r_4465)
   H+ [extracellular] + adenosine 2'-phosphate [extracellular] <-> adenosine 2'-phosphate [cytoplasm] + H+ [cytoplasm]
   MetaNetX MNXR135007
   Note: added after the Biolog update (PR #149); seed:rxn05721;CMP_P Source

159. CMP transport in/out via proton symport (r_4466)
   H+ [extracellular] + CMP [extracellular] <-> CMP [cytoplasm] + H+ [cytoplasm]
   MetaNetX MNXR96805
   Note: added after the Biolog update (PR #149); seed:rxn05525;CMP_P Source

160. D-glucosamine transport via diffusion (extracellular to periplasm) (r_4467)
   D-Glucosamine [extracellular] <-> D-Glucosamine [cytoplasm]
   MetaNetX MNXR100035
   Note: added after the Biolog update (PR #149); seed:rxn08593;D-Glucosamine_C Source

161. Dihydroxyacetone transport via facilitated diffusion (r_4470)
   glycerone [extracellular] <-> glycerone [cytoplasm]
   MetaNetX MNXR97367
   Note: added after the Biolog update (PR #149); seed:rxn05532;glycerone_C Source

162. N-acetyl-L-glutamate transport (r_4475)
   N-acetyl-L-glutamate [extracellular] <-> N-acetyl-L-glutamate [cytoplasm]
   Note: added after the Biolog update (PR #149); N-acetyl-L-glutamate_N Source

163. Lipoamide transport via proton symport (r_4477)
   H+ [extracellular] + lipoamide [extracellular] <-> H+ [cytoplasm] + lipoamide [cytoplasm]
   MetaNetX MNXR137094
   Note: added after the Biolog update (PR #149); seed:rxn12577;lipoamide_S Source

164. L-methionine S-oxide transport via diffusion (extracellular) (r_4478)
   L-Methionine S-oxide [extracellular] <-> L-Methionine S-oxide [cytoplasm]
   MetaNetX MNXR101483
   Note: added after the Biolog update (PR #149); seed:rxn08915;L-Methionine S-oxide_S Source

165. Cysteamine transport via proton antiport (r_4480)
   H+ [extracellular] + cysteamine [extracellular] <-> H+ [cytoplasm] + cysteamine [cytoplasm]
   MetaNetX MNXR137130
   Note: added after the Biolog update (PR #149); seed:rxn12622;cysteamine S-phosphate_P Source

166. Ca(2+) transport (r_4587)
   H+ [extracellular] + Ca(2+) [extracellular] <-> H+ [cytoplasm] + Ca(2+) [cytoplasm]
   Genes: SMF1 [YOL122C]
   MetaNetX MNXR96437
   Note: added for BiomassUpdate (PR #174)

167. chloride transport (r_4588)
   chloride [extracellular] <-> chloride [cytoplasm]
   Genes: BOR1 [YNL275W]
   MetaNetX MNXR96797
   Note: added for BiomassUpdate (PR #174)

168. Cu2(+) transport (r_4589)
   H+ [extracellular] + Cu2(+) [extracellular] <-> H+ [cytoplasm] + Cu2(+) [cytoplasm]
   Genes: SMF1 [YOL122C]
   MetaNetX MNXR126350
   Note: added for BiomassUpdate (PR #174)

169. Mn(2+) transport (r_4590)
   H+ [extracellular] + Mn(2+) [extracellular] <-> H+ [cytoplasm] + Mn(2+) [cytoplasm]
   Genes: ALR1 [YOL130W]
   MetaNetX MNXR101669
   Note: added for BiomassUpdate (PR #174)

170. Zn(2+) transport (r_4591)
   H+ [extracellular] + Zn(2+) [extracellular] <-> H+ [cytoplasm] + Zn(2+) [cytoplasm]
   Genes: ZRT1 [YGL255W] or ZRT2 [YLR130C]
   MetaNetX MNXR105278
   Note: added for BiomassUpdate (PR #174)

171. Mg(2+) transport (r_4592)
   H+ [extracellular] + Mg(2+) [extracellular] <-> H+ [cytoplasm] + Mg(2+) [cytoplasm]
   Genes: HIP1 [YGR191W] or ALR1 [YOL130W]
   MetaNetX MNXR101553
   Note: added for BiomassUpdate (PR #174)

172. ethyl hexanoate transport (r_4639)
   ethyl hexanoate [cytoplasm] <-> ethyl hexanoate [extracellular]
   Note: added for FA ester pathways (PR #190)

173. ethyl octanoate transport (r_4640)
   ethyl octanoate [cytoplasm] <-> ethyl octanoate [extracellular]
   Note: added for FA ester pathways (PR #190)

174. ethyl butanoate transport (r_4641)
   ethyl butanoate [cytoplasm] <-> ethyl butanoate [extracellular]
   Note: added for FA ester pathways (PR #190)

175. hexyl acetate transport (r_4642)
   hexyl acetate [cytoplasm] -> hexyl acetate [extracellular]
   Note: added for FA ester pathways (PR #190)

176. ethyl decanoate transport (r_4643)
   ethyl decanoate [cytoplasm] -> ethyl decanoate [extracellular]
   Note: added for FA ester pathways (PR #190)

177. propanal transport, cytosol (r_4656)
   propanal [cytoplasm] <-> propanal [extracellular]
   Note: added for FA ester pathways (PR #190)

178. 1-propyl alcohol transport, cytosol (r_4657)
   propanol [cytoplasm] <-> propanol [extracellular]
   Note: added for FA ester pathways (PR #190)

179. methional transport, cytosol (r_4665)
   methional [cytoplasm] <-> methional [extracellular]
   Note: added for FA ester pathways (PR #190)

180. methionol transport, cytosol (r_4666)
   methionol [cytoplasm] <-> methionol [extracellular]
   Note: added for FA ester pathways (PR #190)

181. (4-hydroxyphenyl)acetaldehyde transport, cytosol (r_4674)
   (4-hydroxyphenyl)acetaldehyde [cytoplasm] <-> (4-hydroxyphenyl)acetaldehyde [extracellular]
   Note: added for FA ester pathways (PR #190)

182. tyrosol transport, cytosol (r_4675)
   tyrosol [cytoplasm] <-> tyrosol [extracellular]
   Note: added for FA ester pathways (PR #190)

183. tyrosyl acetate transport (r_4688)
   tyrosyl acetate [cytoplasm] -> tyrosyl acetate [extracellular]
   Note: added for FA ester pathways (PR #190)

184. methionyl acetate transport (r_4691)
   methionyl acetate [cytoplasm] -> methionyl acetate [extracellular]
   Note: added for FA ester pathways (PR #190)

185. propyl acetate transport (r_4694)
   propyl acetate [cytoplasm] -> propyl acetate [extracellular]
   Note: added for FA ester pathways (PR #190)

186. ethyl-(2S)-lactate transport (r_4726)
   ethyl (2S)-lactate [cytoplasm] <-> ethyl (2S)-lactate [extracellular]
   Note: Volatile esters and polyphosphate curation (PR #337)

187. ethyl-(2R)-lactate transport (r_4728)
   ethyl (2R)-lactate [cytoplasm] <-> ethyl (2R)-lactate [extracellular]
   Note: Volatile esters and polyphosphate curation (PR #337)

188. diethyl-succinate transport (r_4730)
   diethyl succinate [cytoplasm] <-> diethyl succinate [extracellular]
   Note: Volatile esters and polyphosphate curation (PR #337)

189. monoethyl-succinate transport (r_4732)
   monoethyl succinate [cytoplasm] <-> monoethyl succinate [extracellular]
   Note: Volatile esters and polyphosphate curation (PR #337)

190. ethyl-benzoate transport (r_4734)
   ethyl benzoate [cytoplasm] <-> ethyl benzoate [extracellular]
   Note: Volatile esters and polyphosphate curation (PR #337)

191. ethyl-pyruvate transport (r_4736)
   ethyl pyruvate [cytoplasm] <-> ethyl pyruvate [extracellular]
   Note: Volatile esters and polyphosphate curation (PR #337)

192. benzyl-acetate transport (r_4738)
   benzyl acetate [cytoplasm] <-> benzyl acetate [extracellular]
   Note: Volatile esters and polyphosphate curation (PR #337)

193. ethyl-isobutyrate transport (r_4740)
   ethyl isobutyrate [cytoplasm] <-> ethyl isobutyrate [extracellular]
   Note: Volatile esters and polyphosphate curation (PR #337)

194. ethyl-2-methylbutyrate transport (r_4742)
   ethyl 2-methylbutyrate [cytoplasm] <-> ethyl 2-methylbutyrate [extracellular]
   Note: Volatile esters and polyphosphate curation (PR #337)

195. glycerol transport (r_1171)
   glycerol [extracellular] + H+ [extracellular] -> glycerol [cytoplasm] + H+ [cytoplasm]
   Genes: STL1 [YDR536W] or GUP1 [YGL084C] or GUP2 [YPL189W]
   Evidence: PMID 15703210, 21623372
   MetaNetX MNXR100344

196. glycerol transport via channel (r_1172)
   glycerol [cytoplasm] -> glycerol [extracellular]
   Genes: AQY3 [YFL054C] or FPS1 [YLL043W]
   MetaNetX MNXR100343